One subsystem of bsubtilis (hollowjellyfish0405/GEM-Analysis-gapseq-AlphaGEM-Zebrafish), a genome-scale metabolic model of an organism or community that the file does not name: 22 reactions and 3 genes.

- UDPglucuronate + Estrone <=> UDP + Estrone glucuronide in the cytosol. UDPglucuronate beta-D-glucuronosyltransferase(acceptor-unspecific) (EC 2.4.1.17), encoded by sp_O05496_O05496 or sp_O31853_O31853.
- 2 H+ + 2 UDPglucuronate + Bilirubin => 2 UDP + Bilirubin-bisglucuronoside in the cytosol. UDPglucuronate beta-D-glucuronosyltransferase(acceptor-unspecific) (EC 2.4.1.17), encoded by sp_O05496_O05496 or sp_O31853_O31853.
- NAD + Bilirubin <=> H+ + NADH + Biliverdin in the cytosol. Bilirubin:NAD+ oxidoreductase (EC 1.3.1.24), encoded by sp_O07548_O07548.
- NADP + Bilirubin <=> H+ + NADPH + Biliverdin in the cytosol. Bilirubin:NADP+ oxidoreductase (EC 1.3.1.24), encoded by sp_O07548_O07548.
- UDPglucuronate + Androsterone <=> UDP + Androsterone glucuronide in the cytosol. UDPglucuronate beta-D-glucuronosyltransferase(acceptor-unspecific) (EC 2.4.1.17), encoded by sp_O05496_O05496 or sp_O31853_O31853.
- UDPglucuronate + Testosterone <=> UDP + Testosterone glucuronide in the cytosol. 17beta-hydroxysteroid UDP-glucuronosyltransferase (EC 2.4.1.17), encoded by sp_O05496_O05496 or sp_O31853_O31853.
- H+ + UDPglucuronate + Tretin M => UDP + Retinoyl glucuronide in the cytosol. rxn02078 (EC 2.4.1.17), encoded by sp_O05496_O05496 or sp_O31853_O31853.
- UDPglucuronate + Estradiol <=> UDP + Estradiol-17beta 3-glucuronide in the cytosol. UDPglucuronate beta-D-glucuronosyltransferase(acceptor-unspecific) (EC 2.4.1.17), encoded by sp_O05496_O05496 or sp_O31853_O31853.
- UDPglucuronate + Etiocholan-3alpha-ol-17-one <=> UDP + Etiocholan-3alpha-ol-17-one 3-glucuronide in the cytosol. UDPglucuronate beta-D-glucuronosyltransferase(acceptor-unspecific) (EC 2.4.1.17), encoded by sp_O05496_O05496 or sp_O31853_O31853.
- UDPglucuronate + 2-Methoxyestrone <=> UDP + 2-Methoxyestrone 3-glucuronide in the cytosol. UDPglucuronate beta-D-glucuronosyltransferase(acceptor-unspecific) (EC 2.4.1.17), encoded by sp_O05496_O05496 or sp_O31853_O31853.
- UDPglucuronate + 2-Methoxyestradiol-17beta <=> UDP + 2-Methoxy-estradiol-17beta 3-glucuronide in the cytosol. UDPglucuronate beta-D-glucuronosyltransferase(acceptor-unspecific) (EC 2.4.1.17), encoded by sp_O05496_O05496 or sp_O31853_O31853.
- UDPglucuronate + Estriol <=> UDP + 16-Glucuronide-estriol in the cytosol. UDPglucuronate beta-D-glucuronosyltransferase(acceptor-unspecific) (EC 2.4.1.17), encoded by sp_O05496_O05496 or sp_O31853_O31853.
- UDPglucuronate + Trichloroethanol <=> UDP + Urochloralic acid in the cytosol. UDP-glucuronate beta-D-glucuronosyltransferase (EC 2.4.1.17), encoded by sp_O05496_O05496 or sp_O31853_O31853.
- UDPglucuronate + SN-38 <=> UDP + SN-38G in the cytosol. rxn11787 (EC 2.4.1.17), encoded by sp_O05496_O05496 or sp_O31853_O31853.
- UDPglucuronate + Codeine <=> UDP + Codeine-6-glucuronide in the cytosol. rxn11789 (EC 2.4.1.17), encoded by sp_O05496_O05496 or sp_O31853_O31853.
- UDPglucuronate + Morphine <=> UDP + Morphine-3-glucuronide in the cytosol. rxn11790 (EC 2.4.1.17), encoded by sp_O05496_O05496 or sp_O31853_O31853.
- UDPglucuronate + Morphine <=> UDP + Morphine-6-glucuronide in the cytosol. rxn11791 (EC 2.4.1.17), encoded by sp_O05496_O05496 or sp_O31853_O31853.
- UDPglucuronate + ROH <=> UDP + Glucuronide in the cytosol. UDPglucuronate beta-D-glucuronosyltransferase (acceptor-unspecific) (EC 2.4.1.17), encoded by sp_O05496_O05496 or sp_O31853_O31853.
- H2O + UDPglucuronate => UDP + Glucuronate in the cytosol. UDP-glucuronate glucuronohydrolase (EC 2.4.1.17), encoded by sp_O05496_O05496 or sp_O31853_O31853.
- H2O + UDPglucuronate => UDP + beta-D-Glucuronic acid in the cytosol. UDP-glucuronate glucuronohydrolase (EC 2.4.1.17), encoded by sp_O05496_O05496 or sp_O31853_O31853.
- UDPglucuronate + 4-(Methylnitrosamino)-1-(3-pyridyl)-1-butanol <=> UDP + 4-(Methylnitrosamino)-1-(3-pyridyl)-1-butanol glucuronide in the cytosol. R09426 (EC 2.4.1.17), encoded by sp_O05496_O05496 or sp_O31853_O31853.
- H+ + UDPglucuronate + 4-(Methylnitrosamino)-1-(3-pyridyl)-1-butanol <=> UDP + NNAL-N-glucuronide in the cytosol. R09427 (EC 2.4.1.17), encoded by sp_O05496_O05496 or sp_O31853_O31853.

Genes: sp_O05496_O05496, sp_O31853_O31853, sp_O07548_O07548

Subsystem: heme degradation I